A KEGG organism pathway
Organism: Corynebacterium pseudotuberculosis 31 (Prokaryotes > Bacteria > Actinomycetota > Corynebacterium) (part 1 of 5)
Projected from a reference pathway through KEGG orthologs, so not all of it need apply to this organism.

[Reaction sequence 1]
1) Acetyl-[acyl-carrier protein] + Malonyl-[acyl-carrier protein] <=> Acetoacetyl-[acp]. Acetyl-[acyl-carrier protein] + Malonyl-[acyl-carrier protein] <=> Acetoacetyl-[acp] + CO2 + Acyl-carrier protein (R04355, EC 2.3.1.-). Catalysed by fatty acid synthase, bacteria type: CP31_08625.
2) Acetoacetyl-[acp] <=> (3R)-3-Hydroxybutanoyl-[acyl-carrier protein]. (3R)-3-Hydroxybutanoyl-[acyl-carrier protein] + NADP+ <=> Acetoacetyl-[acp] + NADPH + H+ (R04533, EC 2.3.1.-). Catalysed by fatty acid synthase, bacteria type: CP31_08625.
3) (3R)-3-Hydroxybutanoyl-[acyl-carrier protein] <=> But-2-enoyl-[acyl-carrier protein]. (3R)-3-Hydroxybutanoyl-[acyl-carrier protein] <=> But-2-enoyl-[acyl-carrier protein] + H2O (R04428, EC 2.3.1.-). Catalysed by fatty acid synthase, bacteria type: CP31_08625.
4) But-2-enoyl-[acyl-carrier protein] <=> Butyryl-[acp]. Butyryl-[acp] + NAD+ <=> But-2-enoyl-[acyl-carrier protein] + NADH + H+ (R04429, EC 2.3.1.-). Catalysed by fatty acid synthase, bacteria type: CP31_08625.
5) Butyryl-[acp] + Malonyl-[acyl-carrier protein] <=> 3-Oxohexanoyl-[acp]. Butyryl-[acp] + Malonyl-[acyl-carrier protein] <=> 3-Oxohexanoyl-[acp] + CO2 + Acyl-carrier protein (R04952, EC 2.3.1.-). Catalysed by fatty acid synthase, bacteria type: CP31_08625.
6) 3-Oxohexanoyl-[acp] <=> (3R)-3-Hydroxyhexanoyl-[acyl-carrier protein]. (3R)-3-Hydroxyhexanoyl-[acyl-carrier protein] + NADP+ <=> 3-Oxohexanoyl-[acp] + NADPH + H+ (R04953, EC 2.3.1.-). Catalysed by fatty acid synthase, bacteria type: CP31_08625.
7) (3R)-3-Hydroxyhexanoyl-[acyl-carrier protein] <=> trans-Hex-2-enoyl-[acp]. (3R)-3-Hydroxyhexanoyl-[acyl-carrier protein] <=> trans-Hex-2-enoyl-[acp] + H2O (R04954, EC 2.3.1.-). Catalysed by fatty acid synthase, bacteria type: CP31_08625.
8) trans-Hex-2-enoyl-[acp] <=> Hexanoyl-[acp]. Hexanoyl-[acp] + NAD+ <=> trans-Hex-2-enoyl-[acp] + NADH + H+ (R04955, EC 2.3.1.-). Catalysed by fatty acid synthase, bacteria type: CP31_08625.
9) Hexanoyl-[acp] + Malonyl-[acyl-carrier protein] <=> 3-Oxooctanoyl-[acp]. Hexanoyl-[acp] + Malonyl-[acyl-carrier protein] <=> 3-Oxooctanoyl-[acp] + CO2 + Acyl-carrier protein (R04957, EC 2.3.1.-). Catalysed by fatty acid synthase, bacteria type: CP31_08625.
10) 3-Oxooctanoyl-[acp] <=> (3R)-3-Hydroxyoctanoyl-[acyl-carrier protein]. (3R)-3-Hydroxyoctanoyl-[acyl-carrier protein] + NADP+ <=> 3-Oxooctanoyl-[acp] + NADPH + H+ (R04536, EC 2.3.1.-). Catalysed by fatty acid synthase, bacteria type: CP31_08625.
11) (3R)-3-Hydroxyoctanoyl-[acyl-carrier protein] <=> trans-Oct-2-enoyl-[acp]. (3R)-3-Hydroxyoctanoyl-[acyl-carrier protein] <=> trans-Oct-2-enoyl-[acp] + H2O (R04537, EC 2.3.1.-). Catalysed by fatty acid synthase, bacteria type: CP31_08625.
12) trans-Oct-2-enoyl-[acp] <=> Octanoyl-[acp]. Octanoyl-[acp] + NAD+ <=> trans-Oct-2-enoyl-[acp] + NADH + H+ (R04958, EC 2.3.1.-). Catalysed by fatty acid synthase, bacteria type: CP31_08625.
13) Octanoyl-[acp] + Malonyl-[acyl-carrier protein] <=> 3-Oxodecanoyl-[acp]. Octanoyl-[acp] + Malonyl-[acyl-carrier protein] <=> 3-Oxodecanoyl-[acp] + CO2 + Acyl-carrier protein (R04960, EC 2.3.1.-). Catalysed by fatty acid synthase, bacteria type: CP31_08625.
14) 3-Oxodecanoyl-[acp] <=> (3R)-3-Hydroxydecanoyl-[acyl-carrier protein]. (3R)-3-Hydroxydecanoyl-[acyl-carrier protein] + NADP+ <=> 3-Oxodecanoyl-[acp] + NADPH (R04534, EC 2.3.1.-). Catalysed by fatty acid synthase, bacteria type: CP31_08625.
15) (3R)-3-Hydroxydecanoyl-[acyl-carrier protein] <=> trans-Dec-2-enoyl-[acp]. (3R)-3-Hydroxydecanoyl-[acyl-carrier protein] <=> trans-Dec-2-enoyl-[acp] + H2O (R04535, EC 2.3.1.-). Catalysed by fatty acid synthase, bacteria type: CP31_08625.
16) trans-Dec-2-enoyl-[acp] <=> Decanoyl-[acp]. Decanoyl-[acp] + NAD+ <=> trans-Dec-2-enoyl-[acp] + NADH + H+ (R04961, EC 2.3.1.-). Catalysed by fatty acid synthase, bacteria type: CP31_08625.
17) Decanoyl-[acp] + Malonyl-[acyl-carrier protein] <=> 3-Oxododecanoyl-[acp]. Decanoyl-[acp] + Malonyl-[acyl-carrier protein] <=> 3-Oxododecanoyl-[acp] + CO2 + Acyl-carrier protein (R04963, EC 2.3.1.-). Catalysed by fatty acid synthase, bacteria type: CP31_08625.
18) 3-Oxododecanoyl-[acp] <=> (3R)-3-Hydroxydodecanoyl-[acyl-carrier protein]. (3R)-3-Hydroxydodecanoyl-[acyl-carrier protein] + NADP+ <=> 3-Oxododecanoyl-[acp] + NADPH + H+ (R04964, EC 2.3.1.-). Catalysed by fatty acid synthase, bacteria type: CP31_08625.
19) (3R)-3-Hydroxydodecanoyl-[acyl-carrier protein] <=> trans-Dodec-2-enoyl-[acp]. (3R)-3-Hydroxydodecanoyl-[acyl-carrier protein] <=> trans-Dodec-2-enoyl-[acp] + H2O (R04965, EC 2.3.1.-). Catalysed by fatty acid synthase, bacteria type: CP31_08625.
20) trans-Dodec-2-enoyl-[acp] <=> Dodecanoyl-[acyl-carrier protein]. Dodecanoyl-[acyl-carrier protein] + NAD+ <=> trans-Dodec-2-enoyl-[acp] + NADH + H+ (R04724, EC 2.3.1.-). Catalysed by fatty acid synthase, bacteria type: CP31_08625.
21) Dodecanoyl-[acyl-carrier protein] + Malonyl-[acyl-carrier protein] <=> 3-Oxotetradecanoyl-[acp]. Dodecanoyl-[acyl-carrier protein] + Malonyl-[acyl-carrier protein] <=> 3-Oxotetradecanoyl-[acp] + CO2 + Acyl-carrier protein (R04726, EC 2.3.1.-). Catalysed by fatty acid synthase, bacteria type: CP31_08625.
22) 3-Oxotetradecanoyl-[acp] <=> (3R)-3-Hydroxytetradecanoyl-[acyl-carrier protein]. (3R)-3-Hydroxytetradecanoyl-[acyl-carrier protein] + NADP+ <=> 3-Oxotetradecanoyl-[acp] + NADPH + H+ (R04566, EC 2.3.1.-). Catalysed by fatty acid synthase, bacteria type: CP31_08625.
23) (3R)-3-Hydroxytetradecanoyl-[acyl-carrier protein] <=> trans-Tetradec-2-enoyl-[acp]. (3R)-3-Hydroxytetradecanoyl-[acyl-carrier protein] <=> trans-Tetradec-2-enoyl-[acp] + H2O (R04568, EC 2.3.1.-). Catalysed by fatty acid synthase, bacteria type: CP31_08625.
24) trans-Tetradec-2-enoyl-[acp] <=> Tetradecanoyl-[acp]. Tetradecanoyl-[acp] + NAD+ <=> trans-Tetradec-2-enoyl-[acp] + NADH + H+ (R04966, EC 2.3.1.-). Catalysed by fatty acid synthase, bacteria type: CP31_08625.
25) Tetradecanoyl-[acp] + Malonyl-[acyl-carrier protein] <=> 3-Oxohexadecanoyl-[acp]. Tetradecanoyl-[acp] + Malonyl-[acyl-carrier protein] <=> 3-Oxohexadecanoyl-[acp] + CO2 + Acyl-carrier protein (R04968, EC 2.3.1.-). Catalysed by fatty acid synthase, bacteria type: CP31_08625.
26) 3-Oxohexadecanoyl-[acp] <=> (3R)-3-Hydroxypalmitoyl-[acyl-carrier protein]. (3R)-3-Hydroxypalmitoyl-[acyl-carrier protein] + NADP+ <=> 3-Oxohexadecanoyl-[acp] + NADPH + H+ (R04543, EC 2.3.1.-). Catalysed by fatty acid synthase, bacteria type: CP31_08625.
27) (3R)-3-Hydroxypalmitoyl-[acyl-carrier protein] <=> trans-Hexadec-2-enoyl-[acp]. (3R)-3-Hydroxypalmitoyl-[acyl-carrier protein] <=> trans-Hexadec-2-enoyl-[acp] + H2O (R04544, EC 2.3.1.-). Catalysed by fatty acid synthase, bacteria type: CP31_08625.
28) trans-Hexadec-2-enoyl-[acp] <=> Hexadecanoyl-[acp]. Hexadecanoyl-[acp] + NAD+ <=> trans-Hexadec-2-enoyl-[acp] + NADH + H+ (R04969, EC 2.3.1.-). Catalysed by fatty acid synthase, bacteria type: CP31_08625.

[Reaction sequence 2]
1) Acetyl-CoA + Oxaloacetate <=> Citrate. Citrate + CoA <=> Acetyl-CoA + H2O + Oxaloacetate (R00351, EC 2.3.3.1). Catalysed by citrate synthase: CP31_03400.
2) Citrate <=> Isocitrate. Citrate <=> cis-Aconitate + H2O (R01325, EC 4.2.1.3). Catalysed by aconitate hydratase: acnA (CP31_05815). Then: Isocitrate <=> cis-Aconitate + H2O (R01900, EC 4.2.1.3). Catalysed by aconitate hydratase: acnA. Alternatively: Citrate <=> Isocitrate (R01324, EC 4.2.1.3). Catalysed by aconitate hydratase: acnA.
3) Isocitrate <=> 2-Oxoglutarate. Isocitrate + NADP+ <=> Oxalosuccinate + NADPH + H+ (R01899, EC 1.1.1.42). Catalysed by isocitrate dehydrogenase: CP31_02680. Then: Oxalosuccinate <=> 2-Oxoglutarate + CO2 (R00268, EC 1.1.1.42). Catalysed by isocitrate dehydrogenase: CP31_02680. Alternatively: Isocitrate + NADP+ <=> 2-Oxoglutarate + CO2 + NADPH + H+ (R00267, EC 1.1.1.42). Catalysed by isocitrate dehydrogenase: CP31_02680.
4) 2-Oxoglutarate + Enzyme N6-(lipoyl)lysine => [Dihydrolipoyllysine-residue succinyltransferase] S-succinyldihydrolipoyllysine. 2-Oxoglutarate + Thiamin diphosphate <=> 3-Carboxy-1-hydroxypropyl-ThPP + CO2 (R00621, EC 1.2.4.2). Catalysed by multifunctional 2-oxoglutarate metabolism enzyme: CP31_04380. Then: 3-Carboxy-1-hydroxypropyl-ThPP + Enzyme N6-(lipoyl)lysine <=> [Dihydrolipoyllysine-residue succinyltransferase] S-succinyldihydrolipoyllysine + Thiamin diphosphate (R03316, EC 1.2.4.2). Catalysed by multifunctional 2-oxoglutarate metabolism enzyme: CP31_04380. Alternatively: 2-Oxoglutarate + Enzyme N6-(lipoyl)lysine <=> [Dihydrolipoyllysine-residue succinyltransferase] S-succinyldihydrolipoyllysine + CO2 (R01700, EC 1.2.4.2). Catalysed by multifunctional 2-oxoglutarate metabolism enzyme: CP31_04380.
5) [Dihydrolipoyllysine-residue succinyltransferase] S-succinyldihydrolipoyllysine => Succinyl-CoA + Enzyme N6-(dihydrolipoyl)lysine. Succinyl-CoA + Enzyme N6-(dihydrolipoyl)lysine <=> CoA + [Dihydrolipoyllysine-residue succinyltransferase] S-succinyldihydrolipoyllysine (R02570, EC 2.3.1.61). Catalysed by multifunctional 2-oxoglutarate metabolism enzyme: CP31_04380.
6) Enzyme N6-(dihydrolipoyl)lysine <=> Enzyme N6-(lipoyl)lysine. Enzyme N6-(dihydrolipoyl)lysine + NAD+ <=> Enzyme N6-(lipoyl)lysine + NADH + H+ (R07618, EC 1.8.1.4). Catalysed by dihydrolipoyl dehydrogenase: lpdA (CP31_01510).
7) Succinyl-CoA <=> Succinate. Succinyl-CoA + Acetate <=> Acetyl-CoA + Succinate (R10343, EC 2.8.3.18). Catalysed by succinyl-CoA:acetate CoA-transferase: CP31_09065.
8) Succinate <=> Fumarate. Quinone + Succinate <=> Hydroquinone + Fumarate (R02164, EC 1.3.5.1). Catalysed by succinate dehydrogenase flavoprotein subunit: sdhA (CP31_01525); succinate dehydrogenase iron-sulfur subunit: CP31_01530; succinate dehydrogenase cytochrome b subunit: CP31_01520.
9) Fumarate <=> (S)-Malate. (S)-Malate <=> Fumarate + H2O (R01082, EC 4.2.1.2). Catalysed by fumarate hydratase, class II: CP31_04070.
10) (S)-Malate <=> Oxaloacetate. (S)-Malate + NAD+ <=> Oxaloacetate + NADH + H+ (R00342, EC 1.1.1.37). Catalysed by malate dehydrogenase: CP31_08345. Alternatively: (S)-Malate + Quinone <=> Oxaloacetate + Hydroquinone (R00361, EC 1.1.5.4). Catalysed by malate dehydrogenase (quinone): mqo (CP31_06920).

[Reaction sequence 3]
1) 5-Phospho-alpha-D-ribose 1-diphosphate + L-Glutamine <=> 5-Phosphoribosylamine. 5-Phosphoribosylamine + Diphosphate + L-Glutamate <=> L-Glutamine + 5-Phospho-alpha-D-ribose 1-diphosphate + H2O (R01072, EC 2.4.2.14). Catalysed by amidophosphoribosyltransferase: CP31_09145.
2) 5-Phosphoribosylamine <=> 5'-Phosphoribosylglycinamide. ATP + 5-Phosphoribosylamine + Glycine <=> ADP + Orthophosphate + 5'-Phosphoribosylglycinamide (R04144, EC 6.3.4.13). Catalysed by phosphoribosylamine---glycine ligase: purD (CP31_09220).
3) 5'-Phosphoribosylglycinamide <=> 5'-Phosphoribosyl-N-formylglycinamide. 10-Formyltetrahydrofolate + 5'-Phosphoribosylglycinamide <=> Tetrahydrofolate + 5'-Phosphoribosyl-N-formylglycinamide (R04325, EC 2.1.2.2). Catalysed by phosphoribosylglycinamide formyltransferase 1: CP31_03600. Alternatively: Formate + ATP + 5'-Phosphoribosylglycinamide <=> ADP + Orthophosphate + 5'-Phosphoribosyl-N-formylglycinamide (R06974, EC 6.3.1.21). Catalysed by phosphoribosylglycinamide formyltransferase 2: CP31_09720.
4) 5'-Phosphoribosyl-N-formylglycinamide <=> 2-(Formamido)-N1-(5'-phosphoribosyl)acetamidine. ATP + 5'-Phosphoribosyl-N-formylglycinamide + L-Glutamine + H2O <=> ADP + Orthophosphate + 2-(Formamido)-N1-(5'-phosphoribosyl)acetamidine + L-Glutamate (R04463, EC 6.3.5.3). Catalysed by phosphoribosylformylglycinamidine synthase subunit PurS: purS (CP31_09180); phosphoribosylformylglycinamidine synthase subunit PurQ / glutaminase: purQ (CP31_09175); phosphoribosylformylglycinamidine synthase subunit PurL: purL (CP31_09170).
5) 2-(Formamido)-N1-(5'-phosphoribosyl)acetamidine <=> Aminoimidazole ribotide. ATP + 2-(Formamido)-N1-(5'-phosphoribosyl)acetamidine <=> ADP + Orthophosphate + Aminoimidazole ribotide (R04208, EC 6.3.3.1). Catalysed by phosphoribosylformylglycinamidine cyclo-ligase: CP31_09140.
6) Aminoimidazole ribotide <=> 5-Carboxyamino-1-(5-phospho-D-ribosyl)imidazole. ATP + Aminoimidazole ribotide + HCO3- <=> ADP + Orthophosphate + 5-Carboxyamino-1-(5-phospho-D-ribosyl)imidazole (R07404, EC 6.3.4.18). Catalysed by 5-(carboxyamino)imidazole ribonucleotide synthase: CP31_02845.
7) 5-Carboxyamino-1-(5-phospho-D-ribosyl)imidazole <=> 1-(5-Phospho-D-ribosyl)-5-amino-4-imidazolecarboxylate (R07405, EC 5.4.99.18). Catalysed by 5-(carboxyamino)imidazole ribonucleotide mutase: purE (CP31_02850).
8) 1-(5-Phospho-D-ribosyl)-5-amino-4-imidazolecarboxylate <=> 1-(5'-Phosphoribosyl)-5-amino-4-(N-succinocarboxamide)-imidazole. ATP + 1-(5-Phospho-D-ribosyl)-5-amino-4-imidazolecarboxylate + L-Aspartate <=> ADP + Orthophosphate + 1-(5'-Phosphoribosyl)-5-amino-4-(N-succinocarboxamide)-imidazole (R04591, EC 6.3.2.6). Catalysed by phosphoribosylaminoimidazole-succinocarboxamide synthase: CP31_09200.
9) 1-(5'-Phosphoribosyl)-5-amino-4-(N-succinocarboxamide)-imidazole <=> 1-(5'-Phosphoribosyl)-5-amino-4-imidazolecarboxamide. 1-(5'-Phosphoribosyl)-5-amino-4-(N-succinocarboxamide)-imidazole <=> Fumarate + 1-(5'-Phosphoribosyl)-5-amino-4-imidazolecarboxamide (R04559, EC 4.3.2.2). Catalysed by adenylosuccinate lyase: CP31_09205.
10) 1-(5'-Phosphoribosyl)-5-amino-4-imidazolecarboxamide <=> 1-(5'-Phosphoribosyl)-5-formamido-4-imidazolecarboxamide. 10-Formyltetrahydrofolate + 1-(5'-Phosphoribosyl)-5-amino-4-imidazolecarboxamide <=> Tetrahydrofolate + 1-(5'-Phosphoribosyl)-5-formamido-4-imidazolecarboxamide (R04560, EC 2.1.2.3). Catalysed by phosphoribosylaminoimidazolecarboxamide formyltransferase / IMP cyclohydrolase: purH (CP31_03605).
11) 1-(5'-Phosphoribosyl)-5-formamido-4-imidazolecarboxamide <=> IMP. IMP + H2O <=> 1-(5'-Phosphoribosyl)-5-formamido-4-imidazolecarboxamide (R01127, EC 3.5.4.10). Catalysed by phosphoribosylaminoimidazolecarboxamide formyltransferase / IMP cyclohydrolase: purH.

[Reaction sequence 4]
1) beta-D-Glucose 6-phosphate <=> D-Glucono-1,5-lactone 6-phosphate. beta-D-Glucose 6-phosphate + NADP+ <=> D-Glucono-1,5-lactone 6-phosphate + NADPH + H+ (R02736, EC 1.1.1.363, 1.1.1.49). Catalysed by glucose-6-phosphate 1-dehydrogenase: CP31_05930. Alternatively: beta-D-Glucose 6-phosphate + NAD+ <=> D-Glucono-1,5-lactone 6-phosphate + NADH + H+ (R10907, EC 1.1.1.363). Catalysed by glucose-6-phosphate 1-dehydrogenase: CP31_05930.
2) D-Glucono-1,5-lactone 6-phosphate <=> 6-Phospho-D-gluconate. D-Glucono-1,5-lactone 6-phosphate + H2O <=> 6-Phospho-D-gluconate (R02035, EC 3.1.1.31). Catalysed by 6-phosphogluconolactonase: pgl (CP31_05940).
3) 6-Phospho-D-gluconate <=> D-Ribulose 5-phosphate. 6-Phospho-D-gluconate + NADP+ <=> D-Ribulose 5-phosphate + CO2 + NADPH + H+ (R01528, EC 1.1.1.44). Catalysed by 6-phosphogluconate dehydrogenase: gndA (CP31_05455). Alternatively: 6-Phospho-D-gluconate + NAD+ <=> D-Ribulose 5-phosphate + CO2 + NADH + H+ (R10221, EC 1.1.1.343). Catalysed by 6-phosphogluconate dehydrogenase: gndA.
4) D-Ribulose 5-phosphate <=> D-Xylulose 5-phosphate (R01529, EC 5.1.3.1). Catalysed by ribulose-phosphate 3-epimerase: rpe (CP31_06015).
5) From the product of step 3: D-Ribulose 5-phosphate <=> D-Ribose 5-phosphate. D-Ribose 5-phosphate <=> D-Ribulose 5-phosphate (R01056, EC 5.3.1.6). Catalysed by ribose 5-phosphate isomerase B: CP31_08405.
6) D-Ribose 5-phosphate + D-Xylulose 5-phosphate <=> Sedoheptulose 7-phosphate + D-Glyceraldehyde 3-phosphate. Sedoheptulose 7-phosphate + D-Glyceraldehyde 3-phosphate <=> D-Ribose 5-phosphate + D-Xylulose 5-phosphate (R01641, EC 2.2.1.1). Catalysed by transketolase: CP31_05920.
7) Sedoheptulose 7-phosphate + D-Glyceraldehyde 3-phosphate <=> D-Erythrose 4-phosphate + D-Fructose 6-phosphate (R08575, EC 2.2.1.2). Catalysed by transaldolase: tal (CP31_05925).
8) D-Erythrose 4-phosphate + D-Xylulose 5-phosphate <=> D-Fructose 6-phosphate + D-Glyceraldehyde 3-phosphate. D-Fructose 6-phosphate + D-Glyceraldehyde 3-phosphate <=> D-Erythrose 4-phosphate + D-Xylulose 5-phosphate (R01067, EC 2.2.1.1). Catalysed by transketolase: CP31_05920.
9) D-Fructose 6-phosphate <=> alpha-D-Glucose 6-phosphate. alpha-D-Glucose 6-phosphate <=> D-Fructose 6-phosphate (R13199, EC 5.3.1.9). Catalysed by glucose-6-phosphate isomerase: CP31_03570.
10) alpha-D-Glucose 6-phosphate <=> beta-D-Glucose 6-phosphate (R02739, EC 5.1.3.15, 5.3.1.9). Catalysed by glucose-6-phosphate 1-epimerase: CP31_10890; glucose-6-phosphate isomerase: CP31_03570.

[Reaction sequence 5]
1) Pyruvate <=> (S)-2-Acetolactate. (S)-2-Acetolactate + CO2 <=> 2 Pyruvate (R00226, EC 2.2.1.6). Catalysed by acetolactate synthase I/II/III large subunit: CP31_04840; acetolactate synthase I/III small subunit: ilvN (CP31_04845).
2) (S)-2-Acetolactate <=> 3-Hydroxy-3-methyl-2-oxobutanoic acid (R05071, EC 1.1.1.86). Catalysed by ketol-acid reductoisomerase: ilvC (CP31_04850).
3) 3-Hydroxy-3-methyl-2-oxobutanoic acid => (R)-2,3-Dihydroxy-3-methylbutanoate. (R)-2,3-Dihydroxy-3-methylbutanoate + NADP+ <=> 3-Hydroxy-3-methyl-2-oxobutanoic acid + NADPH + H+ (R04440, EC 1.1.1.86). Catalysed by ketol-acid reductoisomerase: ilvC.
- Alternative to steps 2-3: (S)-2-Acetolactate => (R)-2,3-Dihydroxy-3-methylbutanoate. (R)-2,3-Dihydroxy-3-methylbutanoate + NADP+ <=> (S)-2-Acetolactate + NADPH + H+ (R04439, EC 1.1.1.86). Catalysed by ketol-acid reductoisomerase: ilvC.
4) (R)-2,3-Dihydroxy-3-methylbutanoate <=> 3-Methyl-2-oxobutanoic acid. (R)-2,3-Dihydroxy-3-methylbutanoate <=> 3-Methyl-2-oxobutanoic acid + H2O (R04441, EC 4.2.1.9). Catalysed by dihydroxy-acid dehydratase: ilvD (CP31_04825).
5) 3-Methyl-2-oxobutanoic acid <=> L-Valine. L-Valine + 2-Oxoglutarate <=> 3-Methyl-2-oxobutanoic acid + L-Glutamate (R01214, EC 2.6.1.42). Catalysed by branched-chain amino acid aminotransferase: CP31_07615.
6) New starting compound: 2-Oxobutanoate <=> (S)-2-Aceto-2-hydroxybutanoate. Pyruvate + 2-Oxobutanoate <=> (S)-2-Aceto-2-hydroxybutanoate + CO2 (R08648, EC 2.2.1.6). Catalysed by acetolactate synthase I/II/III large subunit: CP31_04840; acetolactate synthase I/III small subunit: ilvN.
7) (S)-2-Aceto-2-hydroxybutanoate <=> (R)-3-Hydroxy-3-methyl-2-oxopentanoate (R05069, EC 1.1.1.86). Catalysed by ketol-acid reductoisomerase: ilvC.
8) (R)-3-Hydroxy-3-methyl-2-oxopentanoate => (R)-2,3-Dihydroxy-3-methylpentanoate. (R)-2,3-Dihydroxy-3-methylpentanoate + NADP+ <=> (R)-3-Hydroxy-3-methyl-2-oxopentanoate + NADPH + H+ (R05068, EC 1.1.1.86). Catalysed by ketol-acid reductoisomerase: ilvC.
9) (R)-2,3-Dihydroxy-3-methylpentanoate <=> (S)-3-Methyl-2-oxopentanoic acid. (R)-2,3-Dihydroxy-3-methylpentanoate <=> (S)-3-Methyl-2-oxopentanoic acid + H2O (R05070, EC 4.2.1.9). Catalysed by dihydroxy-acid dehydratase: ilvD.
10) (S)-3-Methyl-2-oxopentanoic acid <=> L-Isoleucine. L-Isoleucine + 2-Oxoglutarate <=> (S)-3-Methyl-2-oxopentanoic acid + L-Glutamate (R02199, EC 2.6.1.42). Catalysed by branched-chain amino acid aminotransferase: CP31_07615.

[Reaction sequence 6]
1) alpha-D-Glucose <=> alpha-D-Glucose 6-phosphate. ATP + alpha-D-Glucose <=> ADP + alpha-D-Glucose 6-phosphate (R01786, EC 2.7.1.2). Catalysed by glucokinase: CP31_07535, CP31_10835. Alternatively: Polyphosphate + alpha-D-Glucose <=> Polyphosphate + alpha-D-Glucose 6-phosphate (R02189, EC 2.7.1.63). Catalysed by polyphosphate glucokinase: CP31_06490.
2) alpha-D-Glucose 6-phosphate <=> D-Fructose 6-phosphate. Reaction R13199 (CP31_03570), as in step 9 of reaction sequence 4.
3) D-Fructose 6-phosphate <=> D-Fructose 1,6-bisphosphate. ATP + D-Fructose 6-phosphate <=> ADP + D-Fructose 1,6-bisphosphate (R00756, EC 2.7.1.11). Catalysed by ATP-dependent phosphofructokinase / diphosphate-dependent phosphofructokinase: CP31_04790.
4) D-Fructose 1,6-bisphosphate <=> Glycerone phosphate + D-Glyceraldehyde 3-phosphate (R01068, EC 4.1.2.13). Catalysed by fructose-bisphosphate aldolase, class II: fbaA (CP31_09835).
5) Glycerone phosphate <=> D-Glyceraldehyde 3-phosphate. D-Glyceraldehyde 3-phosphate <=> Glycerone phosphate (R01015, EC 5.3.1.1). Catalysed by triosephosphate isomerase (TIM): CP31_05955.
6) D-Glyceraldehyde 3-phosphate <=> 3-Phospho-D-glyceroyl phosphate. D-Glyceraldehyde 3-phosphate + Orthophosphate + NAD+ <=> 3-Phospho-D-glyceroyl phosphate + NADH + H+ (R01061, EC 1.2.1.12). Catalysed by glyceraldehyde 3-phosphate dehydrogenase (phosphorylating): CP31_03850, gap (CP31_05965).
7) 3-Phospho-D-glyceroyl phosphate <=> 3-Phospho-D-glycerate. ATP + 3-Phospho-D-glycerate <=> ADP + 3-Phospho-D-glyceroyl phosphate (R01512, EC 2.7.2.3). Catalysed by phosphoglycerate kinase: pgk (CP31_05960).
8) 3-Phospho-D-glycerate <=> 2-Phospho-D-glycerate. 2-Phospho-D-glycerate <=> 3-Phospho-D-glycerate (R01518, EC 5.4.2.11). Catalysed by 2,3-bisphosphoglycerate-dependent phosphoglycerate mutase: CP31_01600.
9) 2-Phospho-D-glycerate <=> Phosphoenolpyruvate. 2-Phospho-D-glycerate <=> Phosphoenolpyruvate + H2O (R00658, EC 4.2.1.11). Catalysed by enolase 1/2/3: CP31_03950.
10) Phosphoenolpyruvate <=> Pyruvate. ATP + Pyruvate <=> ADP + Phosphoenolpyruvate (R00200, EC 2.7.1.40). Catalysed by pyruvate kinase: pyk (CP31_07200).

[Reaction sequence 7]
1) 5-Phospho-alpha-D-ribose 1-diphosphate <=> 1-(5-Phospho-D-ribosyl)-ATP. 1-(5-Phospho-D-ribosyl)-ATP + Diphosphate <=> ATP + 5-Phospho-alpha-D-ribose 1-diphosphate (R01071, EC 2.4.2.17). Catalysed by ATP phosphoribosyltransferase: CP31_05650.
2) 1-(5-Phospho-D-ribosyl)-ATP <=> Phosphoribosyl-AMP. 1-(5-Phospho-D-ribosyl)-ATP + H2O <=> Phosphoribosyl-AMP + Diphosphate (R04035, EC 3.6.1.31). Catalysed by phosphoribosyl-ATP pyrophosphohydrolase: CP31_05655.
3) Phosphoribosyl-AMP <=> 5-(5-Phospho-D-ribosylaminoformimino)-1-(5-phosphoribosyl)-imidazole-4-carboxamide. Phosphoribosyl-AMP + H2O <=> 5-(5-Phospho-D-ribosylaminoformimino)-1-(5-phosphoribosyl)-imidazole-4-carboxamide (R04037, EC 3.5.4.19). Catalysed by phosphoribosyl-AMP cyclohydrolase: hisI (CP31_07220).
4) 5-(5-Phospho-D-ribosylaminoformimino)-1-(5-phosphoribosyl)-imidazole-4-carboxamide <=> N-(5'-Phospho-D-1'-ribulosylformimino)-5-amino-1-(5''-phospho-D-ribosyl)-4-imidazolecarboxamide (R04640, EC 5.3.1.16). Catalysed by phosphoribosyl isomerase A: priA (CP31_07235).
5) N-(5'-Phospho-D-1'-ribulosylformimino)-5-amino-1-(5''-phospho-D-ribosyl)-4-imidazolecarboxamide <=> D-erythro-1-(Imidazol-4-yl)glycerol 3-phosphate. N-(5'-Phospho-D-1'-ribulosylformimino)-5-amino-1-(5''-phospho-D-ribosyl)-4-imidazolecarboxamide + L-Glutamine <=> D-erythro-1-(Imidazol-4-yl)glycerol 3-phosphate + 1-(5'-Phosphoribosyl)-5-amino-4-imidazolecarboxamide + L-Glutamate (R04558, EC 4.3.2.10). Catalysed by imidazole glycerol-phosphate synthase subunit HisF: hisF (CP31_07225); imidazole glycerol-phosphate synthase subunit HisH: hisH (CP31_07240).
6) D-erythro-1-(Imidazol-4-yl)glycerol 3-phosphate <=> 3-(Imidazol-4-yl)-2-oxopropyl phosphate. D-erythro-1-(Imidazol-4-yl)glycerol 3-phosphate <=> 3-(Imidazol-4-yl)-2-oxopropyl phosphate + H2O (R03457, EC 4.2.1.19). Catalysed by imidazoleglycerol-phosphate dehydratase: hisB (CP31_07255).
7) 3-(Imidazol-4-yl)-2-oxopropyl phosphate <=> L-Histidinol phosphate. L-Histidinol phosphate + 2-Oxoglutarate <=> 3-(Imidazol-4-yl)-2-oxopropyl phosphate + L-Glutamate (R03243, EC 2.6.1.9). Catalysed by histidinol-phosphate aminotransferase: hisC (CP31_00700), CP31_07260, CP31_07840.
8) L-Histidinol phosphate <=> L-Histidinol. L-Histidinol phosphate + H2O <=> L-Histidinol + Orthophosphate (R03013, EC 3.1.3.15). Catalysed by histidinol-phosphatase: hisN (CP31_03225).
9) L-Histidinol <=> L-Histidinal. L-Histidinol + NAD+ <=> L-Histidinal + NADH + H+ (R03012, EC 1.1.1.23). Catalysed by histidinol dehydrogenase: hisD (CP31_07265).
10) L-Histidinal <=> L-Histidine. L-Histidinal + H2O + NAD+ <=> L-Histidine + NADH + H+ (R01163, EC 1.1.1.23). Catalysed by histidinol dehydrogenase: hisD.

[Reaction sequence 8]
1) L-Aspartate <=> 4-Phospho-L-aspartate. ATP + L-Aspartate <=> ADP + 4-Phospho-L-aspartate (R00480, EC 2.7.2.4). Catalysed by aspartate kinase: CP31_01180.
2) 4-Phospho-L-aspartate <=> L-Aspartate 4-semialdehyde. L-Aspartate 4-semialdehyde + Orthophosphate + NADP+ <=> 4-Phospho-L-aspartate + NADPH + H+ (R02291, EC 1.2.1.11). Catalysed by aspartate-semialdehyde dehydrogenase: CP31_01190.
3) L-Aspartate 4-semialdehyde <=> (2S,4S)-4-Hydroxy-2,3,4,5-tetrahydrodipicolinate. L-Aspartate 4-semialdehyde + Pyruvate <=> (2S,4S)-4-Hydroxy-2,3,4,5-tetrahydrodipicolinate + H2O (R10147, EC 4.3.3.7). Catalysed by 4-hydroxy-tetrahydrodipicolinate synthase: dapA (CP31_06780), CP31_08550, CP31_10865.
4) (2S,4S)-4-Hydroxy-2,3,4,5-tetrahydrodipicolinate <=> 2,3,4,5-Tetrahydrodipicolinate. 2,3,4,5-Tetrahydrodipicolinate + NAD+ + H2O <=> (2S,4S)-4-Hydroxy-2,3,4,5-tetrahydrodipicolinate + NADH + H+ (R04198, EC 1.17.1.8). Catalysed by 4-hydroxy-tetrahydrodipicolinate reductase: CP31_06790. Alternatively: 2,3,4,5-Tetrahydrodipicolinate + NADP+ + H2O <=> (2S,4S)-4-Hydroxy-2,3,4,5-tetrahydrodipicolinate + NADPH + H+ (R04199, EC 1.17.1.8). Catalysed by 4-hydroxy-tetrahydrodipicolinate reductase: CP31_06790.
5) 2,3,4,5-Tetrahydrodipicolinate <=> N-Succinyl-2-L-amino-6-oxoheptanedioate. Succinyl-CoA + 2,3,4,5-Tetrahydrodipicolinate + H2O <=> CoA + N-Succinyl-2-L-amino-6-oxoheptanedioate (R04365, EC 2.3.1.117). Catalysed by 2,3,4,5-tetrahydropyridine-2,6-dicarboxylate N-succinyltransferase: dapD (CP31_04270), CP31_04280.
6) N-Succinyl-2-L-amino-6-oxoheptanedioate <=> N-Succinyl-LL-2,6-diaminoheptanedioate. N-Succinyl-LL-2,6-diaminoheptanedioate + 2-Oxoglutarate <=> N-Succinyl-2-L-amino-6-oxoheptanedioate + L-Glutamate (R04475, EC 2.6.1.17). Catalysed by acetylornithine/N-succinyldiaminopimelate aminotransferase: CP31_05185.
7) N-Succinyl-LL-2,6-diaminoheptanedioate <=> LL-2,6-Diaminoheptanedioate. N-Succinyl-LL-2,6-diaminoheptanedioate + H2O <=> Succinate + LL-2,6-Diaminoheptanedioate (R02734, EC 3.5.1.18). Catalysed by succinyl-diaminopimelate desuccinylase: CP31_04285.
8) LL-2,6-Diaminoheptanedioate <=> meso-2,6-Diaminoheptanedioate (R02735, EC 5.1.1.7). Catalysed by diaminopimelate epimerase: CP31_06670.
9) meso-2,6-Diaminoheptanedioate <=> L-Lysine. meso-2,6-Diaminoheptanedioate <=> L-Lysine + CO2 (R00451, EC 4.1.1.20). Catalysed by diaminopimelate decarboxylase: CP31_03475, lysA (CP31_04555).

[Reaction sequence 9]
1) Cob(II)yrinate a,c diamide <=> Adenosyl cobyrinate a,c diamide. 2 ATP + 2 Cob(II)yrinate a,c diamide + [Reduced NADPH---hemoprotein reductase] <=> 2 Triphosphate + 2 Adenosyl cobyrinate a,c diamide + [Oxidized NADPH---hemoprotein reductase] (R12184, EC 2.5.1.17). Catalysed by cob(I)alamin adenosyltransferase: CP31_08985; cob(I)alamin adenosyltransferase: cobO (CP31_06905).
2) Adenosyl cobyrinate a,c diamide <=> Adenosyl cobyrinate hexaamide. Adenosyl cobyrinate a,c diamide + 4 L-Glutamine + 4 ATP + 4 H2O <=> Adenosyl cobyrinate hexaamide + 4 L-Glutamate + 4 Orthophosphate + 4 ADP (R05225, EC 6.3.5.10). Catalysed by adenosylcobyric acid synthase: CP31_06940.
3) Adenosyl cobyrinate hexaamide <=> Adenosyl cobinamide. ATP + Adenosyl cobyrinate hexaamide + (R)-1-Aminopropan-2-ol <=> ADP + Orthophosphate + Adenosyl cobinamide (R07302, EC 6.3.1.10). Catalysed by adenosylcobinamide-phosphate synthase: cobD (CP31_07860).
4) Adenosyl cobinamide <=> Adenosyl cobinamide phosphate. Adenosyl cobinamide + ATP <=> Adenosyl cobinamide phosphate + ADP (R05221, EC 2.7.1.156). Catalysed by adenosylcobinamide kinase / adenosylcobinamide-phosphate guanylyltransferase: CP31_07600. Alternatively: Adenosyl cobinamide + GTP <=> Adenosyl cobinamide phosphate + GDP (R06558, EC 2.7.1.156). Catalysed by adenosylcobinamide kinase / adenosylcobinamide-phosphate guanylyltransferase: CP31_07600.
- Alternative to steps 3-4: Adenosyl cobyrinate hexaamide <=> Adenosyl cobinamide phosphate. Adenosyl cobyrinate hexaamide + D-1-Aminopropan-2-ol O-phosphate + ATP <=> Adenosyl cobinamide phosphate + ADP + Orthophosphate (R06529, EC 6.3.1.10). Catalysed by adenosylcobinamide-phosphate synthase: cobD.
5) Adenosyl cobinamide phosphate <=> Adenosine-GDP-cobinamide. Adenosyl cobinamide phosphate + GTP <=> Adenosine-GDP-cobinamide + Diphosphate (R05222, EC 2.7.7.62). Catalysed by adenosylcobinamide kinase / adenosylcobinamide-phosphate guanylyltransferase: CP31_07600.
6) New starting compound: Dimethylbenzimidazole <=> N1-(5-Phospho-alpha-D-ribosyl)-5,6-dimethylbenzimidazole. Nicotinate D-ribonucleotide + Dimethylbenzimidazole <=> Nicotinate + N1-(5-Phospho-alpha-D-ribosyl)-5,6-dimethylbenzimidazole + H+ (R04148, EC 2.4.2.21). Catalysed by nicotinate-nucleotide--dimethylbenzimidazole phosphoribosyltransferase: cobT (CP31_07605).
7) N1-(5-Phospho-alpha-D-ribosyl)-5,6-dimethylbenzimidazole <=> alpha-Ribazole. N1-(5-Phospho-alpha-D-ribosyl)-5,6-dimethylbenzimidazole + H2O <=> alpha-Ribazole + Orthophosphate (R04594, EC 3.1.3.73). Catalysed by ribonuclease H / adenosylcobalamin/alpha-ribazole phosphatase: CP31_07825.
8) Adenosine-GDP-cobinamide + alpha-Ribazole <=> Cobamide coenzyme. Cobamide coenzyme + GMP <=> Adenosine-GDP-cobinamide + alpha-Ribazole (R05223, EC 2.7.8.26). Catalysed by adenosylcobinamide-GDP ribazoletransferase: CP31_07610.

[Reaction sequence 10]
1) Oxaloacetate <=> Phosphoenolpyruvate. GTP + Oxaloacetate <=> GDP + Phosphoenolpyruvate + CO2 (R00431, EC 4.1.1.32). Catalysed by phosphoenolpyruvate carboxykinase (GTP): CP31_10250. Alternatively: ITP + Oxaloacetate <=> IDP + Phosphoenolpyruvate + CO2 (R00726, EC 4.1.1.32). Catalysed by phosphoenolpyruvate carboxykinase (GTP): CP31_10250.
2) Phosphoenolpyruvate <=> 2-Phospho-D-glycerate. Reaction R00658 (CP31_03950), as in step 9 of reaction sequence 6.
3) 2-Phospho-D-glycerate <=> 3-Phospho-D-glycerate. Reaction R01518 (CP31_01600), as in step 8 of reaction sequence 6.
4) 3-Phospho-D-glycerate <=> 3-Phospho-D-glyceroyl phosphate. Reaction R01512 (pgk), as in step 7 of reaction sequence 6.
5) 3-Phospho-D-glyceroyl phosphate <=> D-Glyceraldehyde 3-phosphate. Reaction R01061 (CP31_03850, gap), as in step 6 of reaction sequence 6.
6) D-Glyceraldehyde 3-phosphate <=> Glycerone phosphate. Reaction R01015 (CP31_05955), as in step 5 of reaction sequence 6.

Name of this pathway: Metabolic pathways - Corynebacterium pseudotuberculosis 31
KEGG pathway cop01100
Class: Pathway map
